Pantothenate and CoA biosynthesis in Bartonella henselae str. Houston-1
Subsystem of 283166.5 (emmamglass/PATHGENN), a genome-scale metabolic model of Bartonella henselae str. Houston-1. It holds 13 reactions and 10 genes.
The model file names no subsystems; reactions are grouped by the subsystem or pathway that their identifiers have in BiGG, VMH, KEGG or MetaCyc, so a group may be only a fragment of its pathway.
Gene identifiers with a prefix, such as bhe:BH10920, appear to be sequence matches in KEGG and can belong to other species.

- 2 Pyruvate + H+ → ALCTT + CO2 in the cytosol. Acetolactate Synthase (EC 2.2.1.6), encoded by bhe:BH10920.
- NADPH + H+ + ALCTT ⇌ 2,3-Dihydroxy-isovalerate + NADP in the cytosol. 2,3-Dihydroxy-3-Methylbutanoate:Nadp+ Oxidoreductase (Isomerizing) (EC 1.1.1.86), encoded by bhe:BH10890.
- 2,3-Dihydroxy-isovalerate → H2O + 3-Methyl-2-oxobutanoate in the cytosol. 2,3-Dihydroxy-3-methylbutanoate hydro-lyase (EC 4.2.1.9), encoded by bhe:BH00980.
- H2O + 3-Methyl-2-oxobutanoate + 5-10-Methylenetetrahydrofolate ⇌ 2-Dehydropantoate + Tetrahydrofolate in the cytosol. 3-CH3-2-OXOBUTANOATE-OH-CH3-XFER-RXN (EC 2.1.2.11), encoded by bhe:BH05130.
- apo-ACP + CoA ⇌ Adenosine 3-5-bisphosphate + ACP in the cytosol. CoA:apo-[acyl-carrier-protein] pantetheinephosphotransferase (EC 2.7.8.-, 2.7.8.7), encoded by bhe:BH05070.
- Pantetheine + ATP ⇌ Phosphopantetheine + ADP + H+ in the cytosol. ATP:pantothenate 4'-phosphotransferase (EC 2.7.1.33, 2.7.1.34), encoded by bhe:BH02050.
- Dephospho-CoA + H2O ⇌ AMP + 2 H+ + Phosphopantetheine in the cytosol. Dephospho-CoA nucleotidohydrolase (EC 3.6.1.9), encoded by bhe:BH07410.
- ATP + Phosphopantetheine → PPi + Dephospho-CoA in the cytosol. Pantetheine-Phosphate Adenylyltransferase (EC 2.7.7.3), encoded by bhn:PRJBM_00980.
- ATP + Dephospho-CoA → ADP + CoA + H+ in the cytosol. Dephospho-Coa Kinase (EC 2.7.1.24), encoded by bhe:BH00040.
- PAN + ATP ⇌ 4-phosphopantothenate + ADP + H+ in the cytosol. ATP:pantothenate 4'-phosphotransferase (EC 2.7.1.33), encoded by bhe:BH02050.
- 4-phosphopantothenate + CTP + L-Cysteine → PPi + CMP + 2 H+ + (R)-4'-Phosphopantothenoyl-L-cysteine in the cytosol. (R)-4'-Phosphopantothenate:L-Cysteine Ligase (EC 6.3.2.5), encoded by bhe:BH00380.
- N-Pantothenoylcysteine + ATP ⇌ (R)-4'-Phosphopantothenoyl-L-cysteine + ADP + H+ in the cytosol. ATP:pantothenate 4'-phosphotransferase (EC 2.7.1.33), encoded by bhe:BH02050.
- (R)-4'-Phosphopantothenoyl-L-cysteine + H+ → CO2 + Phosphopantetheine in the cytosol. N-[(R)-4'-Phosphopantothenoyl]-L-cysteine carboxy-lyase (EC 4.1.1.36), encoded by bhe:BH00380.